A KEGG organism pathway
Organism: Bordetella pertussis B1917 (Prokaryotes > Bacteria > Betaproteobacteria > Bordetella)
Genes are placed on KEGG's reference pathway by orthology. The organism may not use every step.

[Reaction sequence 1]
1. Phosphoenolpyruvate + D-Erythrose 4-phosphate => 2-Dehydro-3-deoxy-D-arabino-heptonate 7-phosphate. Phosphoenolpyruvate + D-Erythrose 4-phosphate + H2O <=> 2-Dehydro-3-deoxy-D-arabino-heptonate 7-phosphate + Orthophosphate (R01826, EC 2.5.1.54). Catalysed by 3-deoxy-7-phosphoheptulonate synthase: aroG (B1917_0925).
2. 2-Dehydro-3-deoxy-D-arabino-heptonate 7-phosphate => 3-Dehydroquinate. 2-Dehydro-3-deoxy-D-arabino-heptonate 7-phosphate <=> 3-Dehydroquinate + Orthophosphate (R03083, EC 4.2.3.4). Catalysed by 3-dehydroquinate synthase: aroB (B1917_3668).
3. 3-Dehydroquinate <=> 3-Dehydroshikimate. 3-Dehydroquinate <=> 3-Dehydroshikimate + H2O (R03084, EC 4.2.1.10). Catalysed by 3-dehydroquinate dehydratase II: aroQ (B1917_0836).
4. 3-Dehydroshikimate <=> Shikimate. Shikimate + NADP+ <=> 3-Dehydroshikimate + NADPH + H+ (R02413, EC 1.1.1.25). Catalysed by shikimate dehydrogenase: aroE (B1917_0830).
5. Shikimate => Shikimate 3-phosphate. ATP + Shikimate <=> ADP + Shikimate 3-phosphate (R02412, EC 2.7.1.71). Catalysed by shikimate kinase: aroK (B1917_3667).
6. Shikimate 3-phosphate <=> 5-O-(1-Carboxyvinyl)-3-phosphoshikimate. Phosphoenolpyruvate + Shikimate 3-phosphate <=> Orthophosphate + 5-O-(1-Carboxyvinyl)-3-phosphoshikimate (R03460, EC 2.5.1.19). Catalysed by 3-phosphoshikimate 1-carboxyvinyltransferase: aroA (B1917_2899).
7. 5-O-(1-Carboxyvinyl)-3-phosphoshikimate => Chorismate. 5-O-(1-Carboxyvinyl)-3-phosphoshikimate <=> Chorismate + Orthophosphate (R01714, EC 4.2.3.5). Catalysed by chorismate synthase: aroC (B1917_2395).

[Reaction sequence 2]
1. Chorismate => Anthranilate. Chorismate + Ammonia <=> Anthranilate + Pyruvate + H2O (R00985, EC 4.1.3.27). Catalysed by anthranilate synthase component I: trpE (B1917_0559); anthranilate synthase component II: trpG (B1917_0560). Alternatively: Chorismate + L-Glutamine <=> Anthranilate + Pyruvate + L-Glutamate (R00986, EC 4.1.3.27). Catalysed by anthranilate synthase component I: trpE; anthranilate synthase component II: trpG.
2. Anthranilate <=> N-(5-Phospho-D-ribosyl)anthranilate. N-(5-Phospho-D-ribosyl)anthranilate + Diphosphate <=> Anthranilate + 5-Phospho-alpha-D-ribose 1-diphosphate (R01073, EC 2.4.2.18). Catalysed by anthranilate phosphoribosyltransferase: trpD (B1917_0561).
3. N-(5-Phospho-D-ribosyl)anthranilate <=> 1-(2-Carboxyphenylamino)-1-deoxy-D-ribulose 5-phosphate (R03509, EC 5.3.1.24). Catalysed by phosphoribosylanthranilate isomerase: trpF (B1917_2367).
4. 1-(2-Carboxyphenylamino)-1-deoxy-D-ribulose 5-phosphate <=> Indoleglycerol phosphate. 1-(2-Carboxyphenylamino)-1-deoxy-D-ribulose 5-phosphate <=> Indoleglycerol phosphate + CO2 + H2O (R03508, EC 4.1.1.48). Catalysed by indole-3-glycerol phosphate synthase: trpC (B1917_0562).
5. Indoleglycerol phosphate <=> L-Tryptophan. L-Serine + Indoleglycerol phosphate <=> L-Tryptophan + D-Glyceraldehyde 3-phosphate + H2O (R02722, EC 4.2.1.20). Catalysed by tryptophan synthase alpha chain: trpA (B1917_3370); tryptophan synthase beta chain: trpB (B1917_3369).

[Reaction sequence 3]
1. Chorismate <=> Prephenate (R01715, EC 5.4.99.5). Catalysed by chorismate mutase / prephenate dehydratase: pheA (B1917_2901).
2. Prephenate => Phenylpyruvate. Prephenate <=> Phenylpyruvate + H2O + CO2 (R01373, EC 4.2.1.51). Catalysed by chorismate mutase / prephenate dehydratase: pheA.
3. Phenylpyruvate <=> L-Phenylalanine. L-Phenylalanine + 2-Oxoglutarate <=> Phenylpyruvate + L-Glutamate (R00694, EC 2.6.1.1, 2.6.1.57, 2.6.1.9). Catalysed by aspartate aminotransferase: aspC (B1917_2670); histidinol-phosphate aminotransferase: his1 (B1917_1977), hisC (B1917_3780); aromatic-amino-acid transaminase: tyrB (B1917_0993), tyrB (B1917_2039).

[Reaction sequence 4]
1. Chorismate <=> Prephenate. Reaction R01715 (pheA), as in step 1 of reaction sequence 3.
2. Prephenate <=> 3-(4-Hydroxyphenyl)pyruvate. Prephenate + NAD+ <=> 3-(4-Hydroxyphenyl)pyruvate + CO2 + NADH + H+ (R01728, EC 1.3.1.12). Catalysed by prephenate dehydrogenase: tyrA (B1917_2900).
3. 3-(4-Hydroxyphenyl)pyruvate <=> L-Tyrosine. L-Tyrosine + 2-Oxoglutarate <=> 3-(4-Hydroxyphenyl)pyruvate + L-Glutamate (R00734, EC 2.6.1.1, 2.6.1.57, 2.6.1.9). Catalysed by aspartate aminotransferase: aspC; histidinol-phosphate aminotransferase: his1, hisC; aromatic-amino-acid transaminase: tyrB.

[Further reactions]
- Prephenate => L-Arogenate. Oxaloacetate + L-Arogenate <=> L-Aspartate + Prephenate (R01731, EC 2.6.1.57). Catalysed by aromatic-amino-acid transaminase: tyrB.
- L-Arogenate => L-Phenylalanine. L-Arogenate <=> L-Phenylalanine + H2O + CO2 (R00691, EC 4.2.1.51). Catalysed by chorismate mutase / prephenate dehydratase: pheA.
- Indoleglycerol phosphate <=> Indole. Indoleglycerol phosphate <=> Indole + D-Glyceraldehyde 3-phosphate (R02340, EC 4.2.1.20). Catalysed by tryptophan synthase alpha chain: trpA; tryptophan synthase beta chain: trpB.
- Indole => L-Tryptophan. L-Serine + Indole <=> L-Tryptophan + H2O (R00674, EC 4.2.1.20). Catalysed by tryptophan synthase alpha chain: trpA; tryptophan synthase beta chain: trpB.

The pathway described above: Phenylalanine, tyrosine and tryptophan biosynthesis - Bordetella pertussis B1917
KEGG pathway bpet00400
Class: Metabolism > Amino acid metabolism

[Modules complete in this genome]
- Shikimate pathway, phosphoenolpyruvate + erythrose-4P => chorismate (M00022)
- Tryptophan biosynthesis, chorismate => tryptophan (M00023)
- Phenylalanine biosynthesis, chorismate => phenylpyruvate => phenylalanine (M00024)
- Tyrosine biosynthesis, chorismate => HPP => tyrosine (M00025)
